Fatty acid activation in an organism or community that the file does not name
Subsystem of iOcol (maureencarey/paradigm), a genome-scale metabolic model of an organism or community that the file does not name. It holds 8 reactions.
The model file names no subsystems; reactions are grouped by the subsystem or pathway that their identifiers have in BiGG, VMH, KEGG or MetaCyc, so a group may be only a fragment of its pathway.

- ATP + CoA + Octadecanoate (n-C18:0) → AMP + Diphosphate + Stearoyl-CoA (n-C18:0CoA) in the cytoplasm. Fatty acid  CoA ligase  octadecanoate (EC 6.2.1.3), no gene assigned.
- ATP + CoA + Linoleic acid (all cis C18:2) n-6 → AMP + Linoleic coenzyme A + Diphosphate in the cytoplasm. Linoleic acid:CoA ligase (AMP-forming) (EC 6.2.1.3), no gene assigned.
- ATP + CoA + Hexadecenoate (n-C16:1) → AMP + Hexadecenoyl-CoA (n-C16:1CoA) + Diphosphate in the cytoplasm. Fatty acid  CoA ligase  hexadecenoate, no gene assigned.
- ATP + CoA + Gamma-linolenic acid → AMP + Gamma-linolenoyl-CoA + Diphosphate in the cytoplasm. Gamma-Linolenic acid:CoA ligase (AMP-forming), no gene assigned.
- ATP + CoA + Hexadecanoate (n-C16:0) → AMP + Palmitoyl-CoA (n-C16:0CoA) + Diphosphate in the cytoplasm. Fatty acid  CoA ligase  hexadecanoate (EC 6.2.1.3), no gene assigned.
- ATP + CoA + Octadecenoate (n-C18:1) → AMP + Octadecenoyl-CoA (n-C18:1CoA) + Diphosphate in the cytoplasm. Fatty acid  CoA ligase  octadecenoate, no gene assigned.
- ATP + CoA + Alpha-Linolenic acid, C18:3, n-3 → AMP + Alpha-Linolenoyl-CoA + Diphosphate in the cytoplasm. Alpha-Linolenic acid:CoA ligase (AMP-forming) (EC 6.2.1.3), no gene assigned.
- ATP + CoA + Octanoate (n-C8:0) → AMP + Octanoyl-CoA (n-C8:0CoA) + Diphosphate in the cytoplasm. Fatty-acid--CoA ligase (octanoate) (EC 6.2.1.3), no gene assigned.